SRR9220050.asm1 (Gibbons-Lab/2021_microbiome_course_data): Arginine and proline metabolism
Organism: an organism or community that the file does not name
58 reactions and 53 genes.
The model file names no subsystems; reactions are grouped by the subsystem or pathway that their identifiers have in BiGG, VMH, KEGG or MetaCyc, so a group may be only a fragment of its pathway.

reaction | equation | compartment | EC | gene rule | PMID
ACODA: Acetylornithine deacetylase | N2-Acetyl-L-ornithine + H2O → Acetate + Ornithine | cytosol | 3.5.1.14, 3.5.1.16 | k141_18_62 or k141_291_81 | -
OCBT: Ornithine carbamoyltransferase | Carbamoyl phosphate + Ornithine ⇌ L-Citrulline + H+ + Phosphate | cytosol | 2.1.3.3 | k141_170_15 | -
ARGSS: Argininosuccinate synthase | L-Aspartate + ATP + L-Citrulline → AMP + N(omega)-(L-Arginino)succinate + H+ + Diphosphate | cytosol | 6.3.4.5 | k141_18_65 or k141_91_50 | -
ARGSL: Argininosuccinate lyase | N(omega)-(L-Arginino)succinate ⇌ L-Arginine + Fumarate | cytosol | 4.3.2.1 | k141_18_65 or k141_91_50 | -
ARGDC: Arginine decarboxylase | L-Arginine + H+ → Agmatine + CO2 | cytosol | 4.1.1.19 | k141_30_32 or k141_53_83 | -
AGMT: Agmatinase | Agmatine + H2O → Putrescine + Urea | cytosol | 3.5.3.11 | k141_30_34 | -
PTRCTA: Putrescine Transaminase | 2-Oxoglutarate + Putrescine → 4-Aminobutanal + L-Glutamate | cytosol | 2.6.1.29, 2.6.1.82 | k141_54_5 or k141_67_6 | -
ABUTD: Aminobutyraldehyde dehydrogenase | 4-Aminobutanal + H2O + NAD+ → 4-Aminobutanoate + 2 H+ + NADH | cytosol | 1.2.1.-, 1.2.1.19, 1.2.1.3 | k141_277_13 or k141_291_51 or k141_4_33 | -
ABTA: 4-aminobutyrate transaminase | 4-Aminobutanoate + 2-Oxoglutarate → L-Glutamate + Succinic semialdehyde | cytosol | 2.6.1.19 | k141_121_57 or k141_291_53 or k141_54_5 | -
ACGS: N-acetylglutamate synthase | Acetyl-CoA + L-Glutamate → N-Acetyl-L-glutamate + CoA + H+ | cytosol | 2.3.1.1 | k141_293_56 or k141_86_4 | -
ACGK: Acetylglutamate kinase | N-Acetyl-L-glutamate + ATP → N-Acetyl-L-glutamyl 5-phosphate + ADP | cytosol | 2.7.2.8 | k141_18_64 | -
AGPR: N-acetyl-g-glutamyl-phosphate reductase | N-Acetyl-L-glutamate 5-semialdehyde + NADP+ + Phosphate ⇌ N-Acetyl-L-glutamyl 5-phosphate + H+ + NADPH | cytosol | 1.2.1.38 | k141_18_63 | -
ACOTA: Acetylornithine transaminase | N2-Acetyl-L-ornithine + 2-Oxoglutarate ⇌ N-Acetyl-L-glutamate 5-semialdehyde + L-Glutamate | cytosol | 2.6.1.11 | k141_121_57 or k141_212_22 or k141_291_53 or k141_54_5 or k141_67_6 | -
NACODA: N-acetylornithine deacetylase | N-Acetyl-L-glutamate 5-semialdehyde + H2O → Acetate + L-Glutamate 5-semialdehyde | cytosol | - | k141_18_62 | -
G5SADs: L-glutamate 5-semialdehyde dehydratase (spontaneous) | L-Glutamate 5-semialdehyde → 1-Pyrroline-5-carboxylate + H2O + H+ | cytosol | - | none (spontaneous) | -
P5CD: 1-pyrroline-5-carboxylate dehydrogenase | 1-Pyrroline-5-carboxylate + 2 H2O + NAD+ → L-Glutamate + H+ + NADH | cytosol | 1.2.1.88, 1.5.1.12 | k141_234_121 | -
GLU5K: Glutamate 5-kinase | ATP + L-Glutamate → ADP + L-Glutamate 5-phosphate | cytosol | 2.7.2.11 | k141_273_18 or k141_273_19 | -
G5SD: Glutamate-5-semialdehyde dehydrogenase | L-Glutamate 5-phosphate + H+ + NADPH → L-Glutamate 5-semialdehyde + NADP+ + Phosphate | cytosol | 1.2.1.41 | k141_273_18 | -
ORNTA: Ornithine transaminase | 2-Oxoglutarate + Ornithine ⇌ L-Glutamate 5-semialdehyde + L-Glutamate | cytosol | 2.6.1.13 | k141_121_57 or k141_212_22 or k141_67_6 | -
UNK3: 2-keto-4-methylthiobutyrate transamination | 2-keto-4-methylthiobutyrate + L-Glutamate → 2-Oxoglutarate + L-Methionine | cytosol | 2.6.1.5, 2.6.1.57 | k141_68_19 | -
EHGLAT: L erythro 4 Hydroxyglutamate2 oxoglutarate aminotransferase | 2-Oxoglutarate + L erythro 4 Hydroxyglutamate → 4 Hydroxy 2 oxoglutarate + L-Glutamate | cytosol | 2.6.1.23 | k141_126_103 or k141_203_27 or k141_254_75 or k141_25_20 or k141_4_28 or k141_68_19 | -
SOTA: Succinylornithine transaminase | 2-Oxoglutarate + N2-Succinyl-L-ornithine → L-Glutamate + N2-Succinyl-L-glutamate 5-semialdehyde | cytosol | 2.6.1.81 | k141_121_57 or k141_212_22 | -
SGSAD: Succinylglutamic semialdehyde dehydrogenase | H2O + NAD+ + N2-Succinyl-L-glutamate 5-semialdehyde → 2 H+ + NADH + N2-Succinyl-L-glutamate | cytosol | 1.2.1.71 | k141_121_55 | -
SGDS: Succinylglutamate desuccinylase | H2O + N2-Succinyl-L-glutamate → L-Glutamate + Succinate | cytosol | 3.5.1.96 | k141_121_53 | -
G5SD2: Glutamate 5 semialdehyde dehydrogenase | L-Glutamate 5-phosphate + H+ + NADH → L-Glutamate 5-semialdehyde + NAD+ + Phosphate | cytosol | 1.2.1.41 | k141_273_18 | -
P5CR: Pyrroline-5-carboxylate reductase | 1-Pyrroline-5-carboxylate + 2 H+ + NADPH → NADP+ + L-Proline | cytosol | 1.5.1.2 | k141_281_37 | -
PROD2: Proline dehydrogenase | FAD + L-Proline → 1-Pyrroline-5-carboxylate + FADH2 + H+ | cytosol | 1.5.-.-, 1.5.99.8 | k141_234_121 | -
P5CRx: Pyrroline-5-carboxylate reductase(nadh) | 1-Pyrroline-5-carboxylate + 2 H+ + NADH → NAD+ + L-Proline | cytosol | 1.5.1.2, 1.5.99.8 | k141_281_37 | -
PROD3: Proline dehydrogenase (q8) | L-Proline + Ubiquinone-8 → 1-Pyrroline-5-carboxylate + H+ + Ubiquinol-8 | cytosol | - | k141_234_121 | -
PROR | L-Proline ⇌ D-Proline + H+ | cytosol | - | - | -
SSALx: Succinate-semialdehyde dehydrogenase (NAD) | H2O + NAD+ + Succinic semialdehyde → 2 H+ + NADH + Succinate | cytosol | 1.2.1.16, 1.2.1.24 | k141_106_16 or k141_180_47 or k141_54_4 or k141_85_27 | -
SSALy: Succinate-semialdehyde dehydrogenase (NADP) | H2O + NADP+ + Succinic semialdehyde → 2 H+ + NADPH + Succinate | cytosol | 1.2.1.16, 1.2.1.79 | k141_106_16 or k141_133_12 or k141_180_47 or k141_54_4 | -
SPMS: Spermidine synthase | S-Adenosylmethioninamine + Putrescine → 5-Methylthioadenosine + H+ + Spermidine | cytosol | 2.5.1.16 | k141_283_16 | -
MTAN: Methylthioadenosine nucleosidase | 5-Methylthioadenosine + H2O → 5-Methylthio-D-ribose + Adenine | cytosol | 3.2.2.16, 3.2.2.9 | k141_37_26 | -
MTRK: 5-methylthioribose kinase | 5-Methylthio-D-ribose + ATP → 5-Methylthio-5-deoxy-D-ribose 1-phosphate + ADP + H+ | cytosol | 2.7.1.100 | - | -
MTRI: 5-methylthioribose-1-phosphate isomerase | 5-Methylthio-5-deoxy-D-ribose 1-phosphate ⇌ 5-Methylthio-5-deoxy-D-ribulose 1-phosphate | cytosol | 5.3.1.23 | - | -
MDRPD: 5-Methylthio-5-deoxy-D-ribulose 1-phosphate dehydratase | 5-Methylthio-5-deoxy-D-ribulose 1-phosphate → 2,3-diketo-5-methylthio-1-phosphopentane + H2O | cytosol | 4.2.1.109 | - | -
GSPMDS: Glutathionylspermidine synthetase | ATP + Reduced glutathione + Spermidine → ADP + Glutathionylspermidine + H+ + Phosphate | cytosol | 6.3.1.8, 6.3.1.9 | k141_113_3 | -
GSPMDA: Glutathionylspermidine amidase | Glutathionylspermidine + H2O → Reduced glutathione + Spermidine | cytosol | 3.5.1.-, 3.5.1.78 | k141_113_3 | -
ARGR: Arginine racemase | L-Arginine ⇌ D-Arginine | cytosol | - | k141_68_20 | -
AST: Arginine succinyltransferase | L-Arginine + Succinyl-CoA → CoA + H+ + N2-Succinyl-L-arginine | cytosol | 2.3.1.109 | k141_121_56 | -
SADH: Succinylarginine dihydrolase | 2 H2O + 2 H+ + N2-Succinyl-L-arginine → CO2 + 2 Ammonium + N2-Succinyl-L-ornithine | cytosol | 3.5.3.23 | k141_121_54 | -
OCBT2i: Ornithine carbamoyltransferase  catabolic | L-Citrulline + H+ + Phosphate → Carbamoyl phosphate + Ornithine | cytosol | - | k141_170_15 | -
ORNDC: Ornithine Decarboxylase | H+ + Ornithine → CO2 + Putrescine | cytosol | 4.1.1.17 | k141_274_44 or k141_30_5 | -
ADMDC: Adenosylmethionine decarboxylase | S-Adenosyl-L-methionine + H+ → S-Adenosylmethioninamine + CO2 | cytosol | 4.1.1.50 | k141_283_17 | -
AMPTASEPG: Aminopeptidase (pro-gly) | H2O + L-Prolinylglycine → Glycine + L-Proline | cytosol | - | k141_166_2 or k141_170_9 or k141_25_24 or k141_273_24 | -
ARGDCpp: Arginine decarboxylase | L-Arginine + H+ → Agmatine + CO2 | periplasm | 4.1.1.19 | k141_30_32 | -
CBPS: Carbamoyl-phosphate synthase (glutamine-hydrolysing) | 2 ATP + L-Glutamine + H2O + Bicarbonate → 2 ADP + Carbamoyl phosphate + L-Glutamate + 2 H+ + Phosphate | cytosol | 6.3.5.5 | k141_258_6 or k141_304_78 or k141_304_79 or (k141_304_78 and k141_304_79) | -
OARGDC: Oxoarginine decarboxylase | 2-Oxoarginine + H+ → CO2 + 4-Guanidinobutanal | cytosol | 4.1.1.75 | - | -
GDBTALDH: 4 Guanidinobutanoate | 4-Guanidinobutanal + H2O + NAD+ → 4 Guanidinobutanoate + 2 H+ + NADH | cytosol | 1.2.1.54 | k141_291_51 | -
GUDBUTNAH: 4-Guanidinobutanoate amidinohydrolase | 4 Guanidinobutanoate + H2O → 4-Aminobutanoate + Urea | cytosol | 3.5.3.7 | k141_30_34 | -
HPROa: L hydroxyproline reductase  NAD | L 1 Pyrroline 3 hydroxy 5 carboxylate + 2 H+ + NADH → Trans 4 Hydroxy L proline + NAD+ | cytosol | 1.5.1.12, 1.5.1.2 | k141_281_37 | -
HPROb: L hydroxyproline reductase  NADP | L 1 Pyrroline 3 hydroxy 5 carboxylate + 2 H+ + NADPH ⇌ Trans 4 Hydroxy L proline + NADP+ | cytosol | 1.5.1.12, 1.5.1.2 | k141_281_37 | -
HPROx: Trans-4-Hydroxy-L-proline:NAD+ 5-oxidoreductase Arginine and proline metabolism EC:1.5.1.2 | Trans 4 Hydroxy L proline + NAD+ ⇌ L 1 Pyrroline 3 hydroxy 5 carboxylate + 2 H+ + NADH | cytosol | 1.5.1.12, 1.5.1.2 | k141_234_121 | -
PHCD: L-1-pyrroline-3-hydroxy-5-carboxylate dehydrogenase | L 1 Pyrroline 3 hydroxy 5 carboxylate + 2 H2O + NAD+ → L erythro 4 Hydroxyglutamate + H+ + NADH | cytosol | 1.2.1.88, 1.5.1.12 | k141_234_121 | -
PY5CCR | L 1 Pyrroline 3 hydroxy 5 carboxylate + NADH + 2 H+ → Trans 4 Hydroxy L proline + NAD+ | cytosol | - | k141_281_37 | -
PY5CCR2 | L 1 Pyrroline 3 hydroxy 5 carboxylate + NADPH + 2 H+ → Trans 4 Hydroxy L proline + NADP+ | cytosol | - | k141_281_37 | -
PY5CDHE | L 1 Pyrroline 3 hydroxy 5 carboxylate + 2 H2O + NADP+ → L erythro 4 Hydroxyglutamate + H+ + NADPH | cytosol | - | k141_234_121 | -